Dioxin degradation in Enterococcus casseliflavus EC20
Subsystem of Path2Models BMID000000142400, a genome-scale metabolic model of Enterococcus casseliflavus EC20. It holds 2 reactions and 2 genes.
The model assigns no subsystems; reactions are grouped by the KEGG pathway of their KEGG reaction, so a group may be only a fragment of its pathway. Arrows are two-way because the pipeline did not curate directions.

1. acetaldehyde:NAD+ oxidoreductase (CoA-acetylating), EC 1.2.1.10
   H(+) + NADH(2-) + acetyl-CoA(4-) <-> CoA + acetaldehyde + NAD(+)  (intracellular)
   Genes: ECBG_01601
   KEGG R00228

2. R03966, EC 5.3.2.-, 5.3.2.6
   (3E)-2-oxohex-3-enedioate <-> (3E)-2-oxohex-3-enedioate  (intracellular)
   Genes: ECBG_00786
   KEGG R03966

Genes: ECBG_00786, ECBG_01601